modelPP_PHO (edkerk/pcSecYeastSpecies): Reactions with no subsystem (part 22 of 129)
Organism: Komagataella phaffii GS115
18092 reactions and 849 genes.

3607. pyrimidine phosphatase (PMDPHT_no_1_fwd)
   H2O + 5-Amino-6-(5'-phosphoribitylamino)uracil => Phosphate + 4-(1-D-Ribitylamino)-5-aminouracil  (cytoplasm)
   Genes: PAS_chr4_0137

3608. GTP diphosphohydrolase (GTPH1_no_1_fwd)
   2 H2O + GTP => 2 H+ + 2 Phosphate + GMP  (cytoplasm)
   Genes: PAS_chr1-1_0063

3609. GTP diphosphohydrolase (GTPH1_no_2_fwd)
   2 H2O + GTP => 2 H+ + 2 Phosphate + GMP  (cytoplasm)
   Genes: PAS_chr3_1255

3610. hydroxyethylthiazole kinase (HETZK_no_1_fwd)
   ATP + 4-Methyl-5-(2-hydroxyethyl)-thiazole => H+ + ADP + 4-Methyl-5-(2-phosphoethyl)-thiazole  (cytoplasm)
   Genes: PAS_chr3_0648

3611. hydroxyethylthiazole kinase (HETZK_no_2_fwd)
   ATP + 4-Methyl-5-(2-hydroxyethyl)-thiazole => H+ + ADP + 4-Methyl-5-(2-phosphoethyl)-thiazole  (cytoplasm)
   Genes: PAS_chr3_0843

3612. histidyl-tRNA synthetase, mitochondrial (HISTRSm_no_1_fwd)
   ATP + L-Histidine + tRNA(His) => Diphosphate + AMP + L-Histidyl-tRNA(His)  (mitochondrion)
   Genes: PAS_chr1-3_0244

3613. L-hydroxyproline reductase (NAD) (HPROa_no_1_fwd)
   2 H+ + NADH + L-1-Pyrroline-3-hydroxy-5-carboxylate => NAD+ + trans-4-Hydroxy-L-proline  (cytoplasm)
   Genes: PAS_chr4_0398

3614. lanosterol synthase (LNSTLS_no_1_fwd)
   (S)-2,3-Epoxysqualene => Lanosterol  (cytoplasm)
   Genes: PAS_chr2-1_0391

3615. Lysyl-tRNA synthetase, mitochondrial (LYSTRSm_no_1_fwd)
   ATP + L-Lysine + tRNA(Lys) => Diphosphate + AMP + L-Lysine-tRNA (Lys)  (mitochondrion)
   Genes: PAS_chr1-1_0047

3616. NAD kinase (NADK_no_1_fwd)
   ATP + NAD+ => H+ + ADP + NADP  (cytoplasm)
   Genes: PAS_chr4_0912

3617. NAD kinase (NADK_no_2_fwd)
   ATP + NAD+ => H+ + ADP + NADP  (cytoplasm)
   Genes: PAS_chr1-4_0124

3618. NAD kinase, mitochondrial (NADKm_no_1_fwd)
   ATP + NAD+ => H+ + ADP + NADP  (mitochondrion)
   Genes: PAS_chr1-4_0124

3619. NAD kinase, mitochondrial (NADKm_no_2_fwd)
   ATP + NAD+ => H+ + ADP + NADP  (mitochondrion)
   Genes: PAS_chr4_0912

3620. nucleoside-diphosphatase (GDP) (NDP3_no_1_fwd)
   H2O + GDP => H+ + Phosphate + GMP  (cytoplasm)
   Genes: PAS_chr1-1_0063

3621. nucleoside-diphosphatase (GDP) (NDP3_no_2_fwd)
   H2O + GDP => H+ + Phosphate + GMP  (cytoplasm)
   Genes: PAS_chr2-2_0017

3622. nucleoside-diphosphate kinase (ATP:GDP) (NDPK1_no_1_fwd)
   ATP + GDP => ADP + GTP  (cytoplasm)
   Genes: PAS_chr2-2_0059

3623. nucleoside-diphosphate kinase (ATP:GDP) (NDPK1_no_1_rvs)
   ADP + GTP => ATP + GDP  (cytoplasm)
   Genes: PAS_chr2-2_0059

3624. nucleoside-diphosphate kinase (ATP:GDP) (NDPK1_no_2_fwd)
   ATP + GDP => ADP + GTP  (cytoplasm)
   Genes: PAS_chr2-1_0769

3625. nucleoside-diphosphate kinase (ATP:GDP) (NDPK1_no_2_rvs)
   ADP + GTP => ATP + GDP  (cytoplasm)
   Genes: PAS_chr2-1_0769

3626. nucleoside-diphosphate kinase (ATP:UDP) (NDPK2_no_1_fwd)
   ATP + UDP => ADP + UTP  (cytoplasm)
   Genes: PAS_chr2-2_0059

3627. 5'-nucleotidase (CMP) (NTD4_no_1_fwd)
   H2O + CMP => Phosphate + Cytidine  (cytoplasm)
   Genes: PAS_chr1-3_0130

3628. cytidine kinase (ATP) (CYTDK1_no_1_fwd)
   ATP + Cytidine => H+ + ADP + CMP  (cytoplasm)
   Genes: PAS_chr2-1_0770

3629. cytidine deaminase (CYTD_no_1_fwd)
   H2O + H+ + Cytidine => Ammonium + Uridine  (cytoplasm)
   Genes: PAS_chr3_0726

3630. cytidine kinase (GTP) (CYTDK2_no_1_fwd)
   GTP + Cytidine => H+ + GDP + CMP  (cytoplasm)
   Genes: PAS_chr2-1_0770

3631. nitrilase (NTRLASE_no_1_fwd)
   2 H2O + Indole-3-acetonitrile => Ammonium + Indole-3-acetate  (cytoplasm)
   Genes: PAS_chr2-1_0037

3632. nitrilase (NTRLASE_no_2_fwd)
   2 H2O + Indole-3-acetonitrile => Ammonium + Indole-3-acetate  (cytoplasm)
   Genes: PAS_chr2-2_0070

3633. nitrilase (NTRLASE_no_3_fwd)
   2 H2O + Indole-3-acetonitrile => Ammonium + Indole-3-acetate  (cytoplasm)
   Genes: PAS_chr3_0743

3634. phenylalanyl-tRNA synthetase, mitochondrial (PHETRSm_no_1_fwd)
   ATP + L-Phenylalanine + tRNA(Phe) => Diphosphate + AMP + L-Phenylalanyl-tRNA(Phe)  (mitochondrion)
   Genes: PAS_chr1-4_0558

3635. inorganic diphosphatase (PPA_no_1_fwd)
   H2O + Diphosphate => H+ + 2 Phosphate  (cytoplasm)
   Genes: PAS_chr1-3_0028

3636. inorganic diphosphatase (PPA_no_2_fwd)
   H2O + Diphosphate => H+ + 2 Phosphate  (cytoplasm)
   Genes: PAS_chr1-3_0070

3637. inorganic diphosphatase (PPA_no_3_fwd)
   H2O + Diphosphate => H+ + 2 Phosphate  (cytoplasm)
   Genes: PAS_chr2-1_0101

3638. inorganic diphosphatase (PPAm_no_1_fwd)
   H2O + Diphosphate => H+ + 2 Phosphate  (mitochondrion)
   Genes: PAS_chr1-3_0070

3639. porphobilinogen synthase (PPBNGS_no_1_fwd)
   2 5-Aminolevulinate => 2 H2O + H+ + Porphobilinogen  (cytoplasm)
   Genes: PAS_chr4_0418

3640. hydroxymethylbilane synthase (HMBS_no_1_fwd)
   H2O + 4 Porphobilinogen => 4 Ammonium + Hydroxymethylbilane  (cytoplasm)
   Genes: PAS_chr1-4_0303

3641. uroporphyrinogen-III synthase (UPP3S_no_1_fwd)
   Hydroxymethylbilane => H2O + Uroporphyrinogen III  (cytoplasm)
   Genes: PAS_chr2-1_0533

3642. uroporphyrinogen decarboxylase (uroporphyrinogen III) (UPPDC1_no_1_fwd)
   4 H+ + Uroporphyrinogen III => 4 CO2 + Coproporphyrinogen III  (cytoplasm)
   Genes: PAS_chr3_0954

3643. coproporphyrinogen oxidase (O2 required) (CPPPGO_no_1_fwd)
   2 H+ + Oxygen + Coproporphyrinogen III => 2 H2O + 2 CO2 + Protoporphyrinogen IX  (cytoplasm)
   Genes: PAS_chr3_0943

3644. protoporphyrinogen oxidase, mitochondrial (PPPGOm_no_1_fwd)
   3 Oxygen + 2 Protoporphyrinogen IX => 6 H2O + 2 Protoporphyrin  (mitochondrion)
   Genes: PAS_chr4_0055

3645. Ferrochelatase, mitochondrial (FCLTm_no_1_fwd)
   Fe2+ + Protoporphyrin => 2 H+ + Protoheme  (mitochondrion)
   Genes: PAS_chr3_0264

3646. Heme O synthase, mitochondrial (HEMEOSm_no_1_fwd)
   H2O + Protoheme + Farnesyl diphosphate => Diphosphate + Heme O  (mitochondrion)
   Genes: PAS_chr1-3_0194

3647. Heme O monooxygenase, mitochondrial (HEMEOMOm_no_1_fwd)
   Oxygen + NADH + Heme O => H2O + H+ + NAD+ + Heme A  (mitochondrion)
   Genes: PAS_chr4_0449

3648. Heme O monooxygenase, mitochondrial (HEMEOMOm_no_2_fwd)
   Oxygen + NADH + Heme O => H2O + H+ + NAD+ + Heme A  (mitochondrion)
   Genes: PAS_chr3_0058

3649. Heme O monooxygenase, mitochondrial (HEMEOMOm_no_3_fwd)
   Oxygen + NADH + Heme O => H2O + H+ + NAD+ + Heme A  (mitochondrion)
   Genes: PAS_FragB_0042

3650. Cytochrome c apocytochrome-c-lyase (FICYTCS_no_1_fwd)
   Protoheme => Ferricytochrome c  (mitochondrion)
   Genes: PAS_chr2-2_0293 and PAS_chr2-2_0290

3651. proline oxidase (NAD), mitochondrial (PRO1xm_no_1_fwd)
   NAD+ + L-Proline => 2 H+ + NADH + 1-Pyrroline-5-carboxylate  (mitochondrion)
   Genes: PAS_chr1-3_0269

3652. ribokinase (RBK_no_1_fwd)
   ATP + D-Ribose => H+ + ADP + alpha-D-Ribose 5-phosphate  (cytoplasm)
   Genes: PAS_chr3_0604

3653. sphingoid base-phosphate phosphatase (sphinganine 1-phosphatase), endoplasmic reticulum (SBPP1er_no_1_fwd)
   H2O + Sphinganine 1-phosphate => Phosphate + Sphinganine  (endoplasmic reticulum)
   Genes: PAS_chr3_0597

3654. Squalene epoxidase, endoplasmic reticular (NAD) (SQLErx_no_1_fwd)
   H+ + Oxygen + Squalene + NADH => H2O + (S)-2,3-Epoxysqualene + NAD+  (endoplasmic reticulum)
   Genes: PAS_chr3_0124

3655. Squalene epoxidase, endoplasmic reticular (NAD) (SQLErx_no_2_fwd)
   H+ + Oxygen + Squalene + NADH => H2O + (S)-2,3-Epoxysqualene + NAD+  (endoplasmic reticulum)
   Genes: PAS_chr4_0953

3656. Squalene epoxidase, endoplasmic reticular (NAD) (SQLErx_no_3_fwd)
   H+ + Oxygen + Squalene + NADH => H2O + (S)-2,3-Epoxysqualene + NAD+  (endoplasmic reticulum)
   Genes: PAS_chr4_0737

3657. Squalene epoxidase, endoplasmic reticular (NAD) (SQLErx_no_4_fwd)
   H+ + Oxygen + Squalene + NADH => H2O + (S)-2,3-Epoxysqualene + NAD+  (endoplasmic reticulum)
   Genes: PAS_chr4_0149

3658. Squalene epoxidase, endoplasmic reticular (NADP) (SQLEr_no_1_fwd)
   H+ + Oxygen + Squalene + NADPH => H2O + (S)-2,3-Epoxysqualene + NADP  (endoplasmic reticulum)
   Genes: PAS_chr4_0806

3659. Squalene epoxidase, endoplasmic reticular (NADP) (SQLEr_no_2_fwd)
   H+ + Oxygen + Squalene + NADPH => H2O + (S)-2,3-Epoxysqualene + NADP  (endoplasmic reticulum)
   Genes: PAS_chr3_0124

3660. succinate dehydrogenase (ubiquinone-6), mitochondrial (SUCD3_u6m_no_1_fwd)
   Ubiquinone-6 + FADH2 => Ubiquinol-6 + FAD  (mitochondrion)
   Genes: PAS_chr3_1111 and PAS_chr2-2_0283 and PAS_chr4_0733 and PAS_chr1-4_0487 and PAS_chr3_0424

3661. threonyl-tRNA synthetase, mitochondrial (THRTRSm_no_1_fwd)
   ATP + L-Threonine + tRNA(Thr) => Diphosphate + AMP + L-Threonyl-tRNA(Thr)  (mitochondrion)
   Genes: PAS_chr2-1_0673

3662. thiamine diphosphokinase (TMDPK_no_1_fwd)
   ATP + Thiamine => H+ + AMP + Thiamine diphosphate  (cytoplasm)
   Genes: PAS_chr3_0052

3663. Tryptophanyl-tRNA synthetase, mitochondrial (TRPTRSm_no_1_fwd)
   ATP + L-Tryptophan + tRNA(Trp) => Diphosphate + AMP + L-Tryptophanyl-tRNA(Trp)  (mitochondrion)
   Genes: PAS_chr2-2_0245

3664. UMP kinase (UMPK_no_1_rvs)
   ADP + UDP => ATP + UMP  (cytoplasm)
   Genes: PAS_chr2-1_0543

3665. valyl-tRNA synthetase, mitochondrial (VALTRSm_no_1_fwd)
   ATP + L-Valine + tRNA(Val) => Diphosphate + AMP + L-Valyl-tRNA(Val)  (mitochondrion)
   Genes: PAS_chr3_0754

3666. xylulokinase (XYLK_no_1_fwd)
   ATP + D-Xylulose => H+ + ADP + D-Xylulose 5-phosphate  (cytoplasm)
   Genes: PAS_chr1-1_0280

3667. methylisocitrate lyase (MCITL2m_no_1_fwd)
   methylisocitrate => Pyruvate + Succinate  (mitochondrion)
   Genes: PAS_chr1-4_0338

3668. Alcohol oxidase (AOD_no_1_fwd)
   Oxygen + Methanol => H2O2 + Formaldehyde  (peroxisome)
   Genes: PAS_chr4_0821

3669. Dihydroxyacetone synthase (DAS_no_1_fwd)
   Formaldehyde + D-Xylulose 5-phosphate => Glyceraldehyde 3-phosphate + Dihydroxyacetone  (peroxisome)
   Genes: PAS_chr3_0832

3670. Dihydroxyacetone kinase (DHAKx_no_1_fwd)
   ATP + Dihydroxyacetone => H+ + ADP + Dihydroxyacetone phosphate  (peroxisome)
   Genes: PAS_chr3_0841

3671. fructose-bisphosphate aldolase (FBAx_no_1_rvs)
   Glyceraldehyde 3-phosphate + Dihydroxyacetone phosphate => D-Fructose 1,6-bisphosphate  (peroxisome)
   Genes: PAS_chr1-1_0072

3672. fructose-bisphosphate aldolase (FBAx_no_1_fwd)
   D-Fructose 1,6-bisphosphate => Glyceraldehyde 3-phosphate + Dihydroxyacetone phosphate  (peroxisome)
   Genes: PAS_chr1-1_0072

3673. fructose-bisphosphate aldolase (FBAx_no_2_rvs)
   Glyceraldehyde 3-phosphate + Dihydroxyacetone phosphate => D-Fructose 1,6-bisphosphate  (peroxisome)
   Genes: PAS_chr1-1_0319

3674. fructose-bisphosphate aldolase (FBAx_no_2_fwd)
   D-Fructose 1,6-bisphosphate => Glyceraldehyde 3-phosphate + Dihydroxyacetone phosphate  (peroxisome)
   Genes: PAS_chr1-1_0319

3675. Sedoheptulose 1,7-bisphosphate D-glyceraldehyde-3-phosphate-lyase (FBA3x_no_1_rvs)
   Dihydroxyacetone phosphate + D-Erythrose 4-phosphate => Sedoheptulose 1,7-bisphosphate  (peroxisome)
   Genes: PAS_chr1-1_0072

3676. Sedoheptulose 1,7-bisphosphate D-glyceraldehyde-3-phosphate-lyase (FBA3x_no_1_fwd)
   Sedoheptulose 1,7-bisphosphate => Dihydroxyacetone phosphate + D-Erythrose 4-phosphate  (peroxisome)
   Genes: PAS_chr1-1_0072

3677. Sedoheptulose 1,7-bisphosphate D-glyceraldehyde-3-phosphate-lyase (FBA3x_no_2_rvs)
   Dihydroxyacetone phosphate + D-Erythrose 4-phosphate => Sedoheptulose 1,7-bisphosphate  (peroxisome)
   Genes: PAS_chr1-1_0319

3678. Sedoheptulose 1,7-bisphosphate D-glyceraldehyde-3-phosphate-lyase (FBA3x_no_2_fwd)
   Sedoheptulose 1,7-bisphosphate => Dihydroxyacetone phosphate + D-Erythrose 4-phosphate  (peroxisome)
   Genes: PAS_chr1-1_0319

3679. Sedoheptulose 1,7-bisphosphate D-glyceraldehyde-3-phosphate-lyase (FBA3x_no_3_rvs)
   Dihydroxyacetone phosphate + D-Erythrose 4-phosphate => Sedoheptulose 1,7-bisphosphate  (peroxisome)
   Genes: PAS_chr2-2_0338

3680. Sedoheptulose 1,7-bisphosphate D-glyceraldehyde-3-phosphate-lyase (FBA3x_no_3_fwd)
   Sedoheptulose 1,7-bisphosphate => Dihydroxyacetone phosphate + D-Erythrose 4-phosphate  (peroxisome)
   Genes: PAS_chr2-2_0338

3681. transketolase (TKT2x_no_1_fwd)
   D-Xylulose 5-phosphate + D-Erythrose 4-phosphate => Glyceraldehyde 3-phosphate + D-Fructose 6-phosphate  (peroxisome)
   Genes: PAS_chr3_0834

3682. transketolase (TKT2x_no_1_rvs)
   Glyceraldehyde 3-phosphate + D-Fructose 6-phosphate => D-Xylulose 5-phosphate + D-Erythrose 4-phosphate  (peroxisome)
   Genes: PAS_chr3_0834

3683. transketolase (TKT2x_no_2_fwd)
   D-Xylulose 5-phosphate + D-Erythrose 4-phosphate => Glyceraldehyde 3-phosphate + D-Fructose 6-phosphate  (peroxisome)
   Genes: PAS_chr3_0832

3684. transketolase (TKT2x_no_2_rvs)
   Glyceraldehyde 3-phosphate + D-Fructose 6-phosphate => D-Xylulose 5-phosphate + D-Erythrose 4-phosphate  (peroxisome)
   Genes: PAS_chr3_0832

3685. ribulose 5-phosphate 3-epimerase (RPEx)
   D-Ribulose 5-phosphate <=> D-Xylulose 5-phosphate  (peroxisome)

3686. Dihydroxyacetone synthase (DAS_no_2_fwd)
   Formaldehyde + D-Xylulose 5-phosphate => Glyceraldehyde 3-phosphate + Dihydroxyacetone  (peroxisome)
   Genes: PAS_chr3_0834

3687. transketolase (TKT1x_no_1_rvs)
   Glyceraldehyde 3-phosphate + Sedoheptulose 7-phosphate => D-Xylulose 5-phosphate + alpha-D-Ribose 5-phosphate  (peroxisome)
   Genes: PAS_chr1-4_0150

3688. transketolase (TKT1x_no_1_fwd)
   D-Xylulose 5-phosphate + alpha-D-Ribose 5-phosphate => Glyceraldehyde 3-phosphate + Sedoheptulose 7-phosphate  (peroxisome)
   Genes: PAS_chr1-4_0150

3689. transketolase (TKT1x_no_2_rvs)
   Glyceraldehyde 3-phosphate + Sedoheptulose 7-phosphate => D-Xylulose 5-phosphate + alpha-D-Ribose 5-phosphate  (peroxisome)
   Genes: PAS_chr3_0834

3690. transketolase (TKT1x_no_2_fwd)
   D-Xylulose 5-phosphate + alpha-D-Ribose 5-phosphate => Glyceraldehyde 3-phosphate + Sedoheptulose 7-phosphate  (peroxisome)
   Genes: PAS_chr3_0834

3691. transketolase (TKT1x_no_3_rvs)
   Glyceraldehyde 3-phosphate + Sedoheptulose 7-phosphate => D-Xylulose 5-phosphate + alpha-D-Ribose 5-phosphate  (peroxisome)
   Genes: PAS_chr3_0832

3692. transketolase (TKT1x_no_3_fwd)
   D-Xylulose 5-phosphate + alpha-D-Ribose 5-phosphate => Glyceraldehyde 3-phosphate + Sedoheptulose 7-phosphate  (peroxisome)
   Genes: PAS_chr3_0832

3693. ribose-5-phosphate isomerase (RPIx_no_1_fwd)
   alpha-D-Ribose 5-phosphate => D-Ribulose 5-phosphate  (peroxisome)
   Genes: PAS_chr4_0212

3694. ribose-5-phosphate isomerase (RPIx_no_1_rvs)
   D-Ribulose 5-phosphate => alpha-D-Ribose 5-phosphate  (peroxisome)
   Genes: PAS_chr4_0212

3695. ribose-5-phosphate isomerase (RPIx_no_2_fwd)
   alpha-D-Ribose 5-phosphate => D-Ribulose 5-phosphate  (peroxisome)
   Genes: PAS_chr4_0213

3696. ribose-5-phosphate isomerase (RPIx_no_2_rvs)
   D-Ribulose 5-phosphate => alpha-D-Ribose 5-phosphate  (peroxisome)
   Genes: PAS_chr4_0213

3697. Sedoheptulose bisphosphatase (SHBPH_no_1_fwd)
   H2O + Sedoheptulose 1,7-bisphosphate => Phosphate + Sedoheptulose 7-phosphate  (peroxisome)
   Genes: PAS_chr2-2_0177

3698. fructose-bisphosphatase (FBPx_no_1_fwd)
   H2O + D-Fructose 1,6-bisphosphate => Phosphate + D-Fructose 6-phosphate  (peroxisome)
   Genes: PAS_chr3_0868

3699. Alcohol oxidase (AOD_no_2_fwd)
   Oxygen + Methanol => H2O2 + Formaldehyde  (peroxisome)
   Genes: PAS_chr4_0152

3700. alcohol dehydrogenase, reverse rxn (acetaldehyde -> ethanol), mitochondrial (ALCD2irm_no_1_fwd)
   H+ + NADH + Acetaldehyde => NAD+ + Ethanol  (mitochondrion)
   Genes: PAS_chr2-1_0472

3701. phosphatidylserine decarboxylase, yeast-specific, Golgi (PSERDg_PP_no_1_fwd)
   H+ + phosphatidylserine, yeast-specific => CO2 + phosphatidylethanolamine, yeast-specific  (Golgi)
   Genes: PAS_chr3_1127

3702. L-Lactaldehyde:NADP+ 1-oxidoreductase (LALDO3_no_1_fwd)
   H+ + NADPH + Methylglyoxal => NADP + L-Lactaldehyde  (cytoplasm)
   Genes: PAS_chr3_0744

3703. lactaldehyde dehydrogenase (LCAD)
   H2O + NAD+ + L-Lactaldehyde => 2 H+ + NADH + L-Lactate  (cytoplasm)

3704. L-Lactaldehyde:NADP+ 1-oxidoreductase (LALDO3_no_2_fwd)
   H+ + NADPH + Methylglyoxal => NADP + L-Lactaldehyde  (cytoplasm)
   Genes: PAS_chr4_0336

3705. D-arabitol dehydrogenase (D-ribulose-forming) (DABTDHR_no_1_fwd)
   H+ + NADPH + D-ribulose => NADP + D-Arabitol  (cytoplasm)
   Genes: PAS_chr4_0433

3706. DAGL_PP_no_2_fwd_complex_formation
   PAS_chr2-1_0794_folding => DAGL_PP_no_2_fwd_complex  (cytoplasm)

3707. MAGL_PP_no_2_fwd_complex_formation
   PAS_chr2-1_0794_folding => MAGL_PP_no_2_fwd_complex  (cytoplasm)

3708. CTPS2_no_1_fwd_complex_formation
   PAS_chr4_0994_folding => CTPS2_no_1_fwd_complex  (cytoplasm)

3709. HPROb_no_1_fwd_complex_formation
   PAS_chr4_0398_folding => HPROb_no_1_fwd_complex  (cytoplasm)

3710. P5CR_no_1_fwd_complex_formation
   PAS_chr4_0398_folding => P5CR_no_1_fwd_complex  (cytoplasm)

3711. RNDR1n_no_1_fwd_complex_formation
   PAS_chr4_0284_folding => RNDR1n_no_1_fwd_complex  (cytoplasm)

3712. RNDR2n_no_1_fwd_complex_formation
   PAS_chr4_0284_folding => RNDR2n_no_1_fwd_complex  (cytoplasm)

3713. RNDR3n_no_1_fwd_complex_formation
   PAS_chr4_0284_folding => RNDR3n_no_1_fwd_complex  (cytoplasm)

3714. RNDR4n_no_1_fwd_complex_formation
   PAS_chr4_0284_folding => RNDR4n_no_1_fwd_complex  (cytoplasm)

3715. RNTR1_no_1_fwd_complex_formation
   PAS_chr4_0284_folding => RNTR1_no_1_fwd_complex  (cytoplasm)

3716. RNTR2_no_1_fwd_complex_formation
   PAS_chr4_0284_folding => RNTR2_no_1_fwd_complex  (cytoplasm)

3717. RNTR3_no_1_fwd_complex_formation
   PAS_chr4_0284_folding => RNTR3_no_1_fwd_complex  (cytoplasm)

3718. RNTR4_no_1_fwd_complex_formation
   PAS_chr4_0284_folding => RNTR4_no_1_fwd_complex  (cytoplasm)

3719. THIORDXi_no_1_fwd_complex_formation
   PAS_chr2-2_0220_folding => THIORDXi_no_1_fwd_complex  (cytoplasm)

3720. THIORDXi_no_2_fwd_complex_formation
   PAS_chr4_0284_folding => THIORDXi_no_2_fwd_complex  (cytoplasm)

3721. TRDRm_no_2_fwd_complex_formation
   PAS_chr4_0284_folding => TRDRm_no_2_fwd_complex  (cytoplasm)

3722. THIORDXm_no_1_fwd_complex_formation
   PAS_chr4_0284_folding => THIORDXm_no_1_fwd_complex  (cytoplasm)

3723. THIORDXm_no_1_rvs_complex_formation
   PAS_chr4_0284_folding => THIORDXm_no_1_rvs_complex  (cytoplasm)

3724. THIORDXni_no_1_fwd_complex_formation
   PAS_chr4_0284_folding => THIORDXni_no_1_fwd_complex  (cytoplasm)

3725. THIORDXp_no_1_fwd_complex_formation
   PAS_chr4_0284_folding => THIORDXp_no_1_fwd_complex  (cytoplasm)

3726. THIORDXp_no_1_rvs_complex_formation
   PAS_chr4_0284_folding => THIORDXp_no_1_rvs_complex  (cytoplasm)

3727. GLYO_no_1_fwd_complex_formation
   PAS_chr3_1033_folding => GLYO_no_1_fwd_complex  (cytoplasm)

3728. MAOX_no_3_fwd_complex_formation
   PAS_chr1-4_0441_folding => MAOX_no_3_fwd_complex  (cytoplasm)

3729. P5CRm_no_1_fwd_complex_formation
   PAS_chr4_0398_folding => P5CRm_no_1_fwd_complex  (cytoplasm)

3730. PROTRSm_no_1_fwd_complex_formation
   PAS_chr1-1_0391_folding => PROTRSm_no_1_fwd_complex  (cytoplasm)

3731. AGL_PP_no_2_fwd_complex_formation
   PAS_chr2-1_0794_folding => AGL_PP_no_2_fwd_complex  (cytoplasm)

3732. PAL_PP_no_2_fwd_complex_formation
   PAS_chr2-1_0794_folding => PAL_PP_no_2_fwd_complex  (cytoplasm)

3733. 13DAMPPO_no_3_fwd_complex_formation
   PAS_chr1-4_0441_folding => 13DAMPPO_no_3_fwd_complex  (cytoplasm)

3734. PAOX_no_3_fwd_complex_formation
   PAS_chr1-4_0441_folding => PAOX_no_3_fwd_complex  (cytoplasm)

3735. CTPS1_no_1_fwd_complex_formation
   PAS_chr4_0994_folding => CTPS1_no_1_fwd_complex  (cytoplasm)

3736. GTHO_no_3_fwd_complex_formation
   PAS_chr3_1011_folding => GTHO_no_3_fwd_complex  (cytoplasm)

3737. GTHOm_no_2_fwd_complex_formation
   PAS_chr3_1011_folding => GTHOm_no_2_fwd_complex  (cytoplasm)

3738. HPROa_no_1_fwd_complex_formation
   PAS_chr4_0398_folding => HPROa_no_1_fwd_complex  (cytoplasm)

3739. PAPSR_no_1_fwd_complex_formation
   PAS_chr4_0284_folding => PAPSR_no_1_fwd_complex  (cytoplasm)

3740. PROTRS_no_2_fwd_complex_formation
   PAS_chr1-1_0391_folding => PROTRS_no_2_fwd_complex  (cytoplasm)

3741. RNDR3_no_1_fwd_complex_formation
   PAS_chr4_0284_folding => RNDR3_no_1_fwd_complex  (cytoplasm)

3742. RNDR4_no_1_fwd_complex_formation
   PAS_chr4_0284_folding => RNDR4_no_1_fwd_complex  (cytoplasm)

3743. SACCD2_no_1_fwd_complex_formation
   PAS_chr1-1_0447_folding => SACCD2_no_1_fwd_complex  (cytoplasm)

3744. SACCD2_no_1_rvs_complex_formation
   PAS_chr1-1_0447_folding => SACCD2_no_1_rvs_complex  (cytoplasm)

3745. TRDR_no_2_fwd_complex_formation
   PAS_chr4_0284_folding => TRDR_no_2_fwd_complex  (cytoplasm)

3746. TAGL_PP_no_6_fwd_complex_formation
   PAS_chr2-1_0794_folding => TAGL_PP_no_6_fwd_complex  (cytoplasm)

3747. PAS_FragB_0009 folding into m (PAS_FragB_0009_folding_m)
   PAS_FragB_0009_peptide => PAS_FragB_0009_folding  (mitochondrion)

3748. PAS_FragB_0009 Misfolding (PAS_FragB_0009_misfold_m)
   PAS_FragB_0009_folding => PAS_FragB_0009_misfolding  (mitochondrion)

3749. PAS_FragB_0009 Misfolding (PAS_FragB_0009_degradation_misfolding_m)
   PAS_FragB_0009_misfolding => PAS_FragB_0009_subunit  (mitochondrion)

3750. PAS_FragB_0019 folding into n (PAS_FragB_0019_folding_n)
   PAS_FragB_0019_peptide => PAS_FragB_0019_folding  (nucleus)

3751. PAS_FragB_0019 Misfolding (PAS_FragB_0019_misfold_n)
   PAS_FragB_0019_folding => PAS_FragB_0019_misfolding  (nucleus)

3752. PAS_FragB_0019 Misfolding (PAS_FragB_0019_degradation_misfolding_n)
   PAS_FragB_0019_misfolding => PAS_FragB_0019_subunit  (nucleus)

3753. PAS_FragB_0040_degradation_misfolding_c
   PAS_FragB_0040_misfolding => PAS_FragB_0040_subunit  (cytoplasm)

3754. r_PAS_FragB_0040_subunit_degradation
   687 H2O + 687 ATP + PAS_FragB_0040_subunit => 687 H+ + 687 Phosphate + 19 L-Glutamine + 39 L-Glutamate + 687 ADP + 8 L-Methionine + 45 L-Serine + 39 L-Alanine + 30 L-Aspartate + 31 Glycine + 24 L-Asparagine + 31 L-Arginine + 2 L-Tryptophan + 26 L-Phenylalanine + 26 L-Lysine + 19 L-Tyrosine + 15 L-Threonine + 8 L-Cysteine + 63 L-Leucine + 13 L-Histidine + 34 L-Valine + 22 L-Proline + 36 L-Isoleucine  (cytoplasm)

3755. PAS FragB 0040 OG M1 M8 GLNG Golgi N linked glycosylation I sec Och1p complex (PAS_FragB_0040_GLNG_Golgi_N_linked_glycosylation_I_sec_Och1p_complex)
   GDP-D-mannose + PAS_FragB_0040_OG_M1_M8 => GDP + PAS_FragB_0040_OG_M1_M8_GNG_G1  (Golgi)

3756. PAS FragB 0040 OG M1 M8 GLNG Golgi N linked glycosylation II sec MPOLI complex (PAS_FragB_0040_GLNG_Golgi_N_linked_glycosylation_II_sec_MPOLI_complex)
   1.8 GDP-D-mannose + PAS_FragB_0040_OG_M1_M8_GNG_G1 => 1.8 GDP + PAS_FragB_0040_OG_M1_M8_GNG_G2  (Golgi)

3757. PAS FragB 0040 OG M1 M8 GLNG Golgi N linked glycosylation III sec MPoLII complex (PAS_FragB_0040_GLNG_Golgi_N_linked_glycosylation_III_sec_MPoLII_complex)
   6 GDP-D-mannose + PAS_FragB_0040_OG_M1_M8_GNG_G2 => 6 GDP + PAS_FragB_0040_OG_M1_M8_GNG_G3  (Golgi)

3758. PAS FragB 0040 OG M1 M8 GLNG Golgi N linked glycosylation II sec Mnn2pA complex (PAS_FragB_0040_GLNG_Golgi_N_linked_glycosylation_II_sec_Mnn2pA_complex)
   0.2 GDP-D-mannose + PAS_FragB_0040_OG_M1_M8_GNG_G3 => 0.2 GDP + PAS_FragB_0040_OG_M1_M8_GNG_G4  (Golgi)

3759. PAS FragB 0040 OG M1 M8 GNG G4 GLOG Golgi O linked manosylation I sec KTR complex (PAS_FragB_0040_GLOG_Golgi_O_linked_manosylation_I_sec_KTR_complex)
   2 GDP-D-mannose + PAS_FragB_0040_OG_M1_M8_GNG_G4 => 2 GDP + PAS_FragB_0040_OG_M1_M8_GNG_G4_GOG_G1  (Golgi)

3760. PAS_FragB_0040_OG_M1_M8_GNG_G4_GOG_G1 Mature (PAS_FragB_0040_Mature)
   PAS_FragB_0040_OG_M1_M8_GNG_G4_GOG_G1 => PAS_FragB_0040_OG_M1_M8_GNG_G4_GOG_G1_mature  (Golgi)

3761. PAS FragB 0040 OG M1 M8 GLNG Golgi N linked glycosylation II sec Mnn2pB complex (PAS_FragB_0040_GLNG_Golgi_N_linked_glycosylation_II_sec_Mnn2pB_complex)
   0.2 GDP-D-mannose + PAS_FragB_0040_OG_M1_M8_GNG_G3 => 0.2 GDP + PAS_FragB_0040_OG_M1_M8_GNG_G4  (Golgi)

3762. PAS FragB 0040 OG M1 M8 GLNG Golgi N linked glycosylation II sec Mnn2pC complex (PAS_FragB_0040_GLNG_Golgi_N_linked_glycosylation_II_sec_Mnn2pC_complex)
   0.2 GDP-D-mannose + PAS_FragB_0040_OG_M1_M8_GNG_G3 => 0.2 GDP + PAS_FragB_0040_OG_M1_M8_GNG_G4  (Golgi)

3763. PAS_FragB_0040_OG_M1_M8_GNG_G4_GOG_G1_mature_GLER3_final demand (PAS_FragB_0040_GLER3_Final_demand)
   PAS_FragB_0040_mature => PAS_FragB_0040_folding  (endoplasmic reticulum)

3764. PAS_FragB_0042 folding into m (PAS_FragB_0042_folding_m)
   PAS_FragB_0042_peptide => PAS_FragB_0042_folding  (mitochondrion)

3765. PAS_FragB_0042 Misfolding (PAS_FragB_0042_misfold_m)
   PAS_FragB_0042_folding => PAS_FragB_0042_misfolding  (mitochondrion)

3766. PAS_FragB_0042 Misfolding (PAS_FragB_0042_degradation_misfolding_m)
   PAS_FragB_0042_misfolding => PAS_FragB_0042_subunit  (mitochondrion)

3767. PAS_FragB_0053 folding into m (PAS_FragB_0053_folding_m)
   PAS_FragB_0053_peptide => PAS_FragB_0053_folding  (mitochondrion)

3768. PAS_FragB_0053 Misfolding (PAS_FragB_0053_misfold_m)
   PAS_FragB_0053_folding => PAS_FragB_0053_misfolding  (mitochondrion)

3769. PAS_FragB_0053 Misfolding (PAS_FragB_0053_degradation_misfolding_m)
   PAS_FragB_0053_misfolding => PAS_FragB_0053_subunit  (mitochondrion)

3770. PAS c034 0024 ERAD misfold sec Kar2p complex (PAS_c034_0024_misfold_ERAD_sec_Kar2p_complex)
   16 ATP + 16 H2O + PAS_c034_0024 => 16 ADP + 16 Phosphate + 16 H+ + PAS_c034_0024_misf  (endoplasmic reticulum)

3771. PAS_c034_0024_ERAD2B
   PAS_c034_0024_misf => PAS_c034_0024_misf_G1  (endoplasmic reticulum)

3772. PAS_c034_0024_ER no real function3 (PAS_c034_0024_ERAD3B)
   PAS_c034_0024_misf_G1 => PAS_c034_0024_misf_G2  (endoplasmic reticulum)

3773. PAS_c034_0024_ER no real function4 (PAS_c034_0024_ERAD4B)
   PAS_c034_0024_misf_G2 => PAS_c034_0024_misf_G3  (endoplasmic reticulum)

3774. PAS c034 0024 GPImisfoldII (PAS_c034_0024_ERAD5B)
   PAS_c034_0024_misf_G3 => PAS_c034_0024_misf_G4  (endoplasmic reticulum)

3775. PAS_c034_0024_Survaliancecplx formation of misfoled protein_Yos9p_Hrd3p_Hrd1p_Usa1p_Der1p (PAS_c034_0024_ERADL_sec_Ubc6p_Ubc7p_Yos9p_Hrd1p_Hrd3p_Der1p_Usa1p_complex)
   PAS_c034_0024_misf_G4 => PAS_c034_0024_misf_G5  (endoplasmic reticulum)

3776. PAS_c034_0024_cycle_accumulation
   PAS_c034_0024_misf => PAS_c034_0024_misf2  (endoplasmic reticulum)

3777. PAS c034 0024 cycle accumulation sec acc kar2p complex (PAS_c034_0024_cycle_accumulation_sec_acc_Kar2p_complex)
   160 ATP + 160 H2O + PAS_c034_0024_misf2 => 160 ADP + 160 Phosphate + 160 H+ + PAS_c034_0024_misfolding_acc  (endoplasmic reticulum)

3778. PAS c034 0024 ERAD sec Dsk2p Rad23p Uba1p complex (PAS_c034_0024_ERAD7C_sec_Dsk2p_Rad23p_Uba1p_complex)
   PAS_c034_0024_misf_G6 => PAS_c034_0024_misfolding  (cytoplasm)

3779. PAS_c034_0024_degradation_misfolding_c
   PAS_c034_0024_misfolding => PAS_c034_0024_subunit  (cytoplasm)

3780. r_PAS_c034_0024_subunit_degradation
   822 H2O + 822 ATP + PAS_c034_0024_subunit => 822 H+ + 822 Phosphate + 18 L-Glutamine + 41 L-Glutamate + 822 ADP + 19 L-Methionine + 44 L-Serine + 49 L-Alanine + 28 L-Aspartate + 37 Glycine + 28 L-Asparagine + 34 L-Arginine + 24 L-Tryptophan + 40 L-Phenylalanine + 29 L-Lysine + 28 L-Tyrosine + 33 L-Threonine + 6 L-Cysteine + 58 L-Leucine + 9 L-Histidine + 34 L-Valine + 24 L-Proline + 51 L-Isoleucine  (cytoplasm)

3781. PAS_c034_0024_COPII_TransM_ERGL1B_sec_Sec12p_Sar1p_Sec23p_Sec24p_Bet1p_Bos1p_complex Pre budding complex forming for soluble proteins (PAS_c034_0024_COPII_TransM_ERGL1B_sec_Sec12p_Sar1p_Sec23p_Sec24p_Bet1p_Bos1p_complex)
   H2O + GTP + PAS_c034_0024 => Phosphate + H+ + GDP + PAS_c034_0024_COP_coated  (endoplasmic reticulum)

3782. PAS_c034_0024_COPII_TransM_ERGL1B_sec_Sec12p_Sar1p_Shl23p_Lst1p_Bet1p_Bos1p_complex Pre budding complex forming for soluble proteins (PAS_c034_0024_COPII_TransM_ERGL1B_sec_Sec12p_Sar1p_Shl23p_Lst1p_Bet1p_Bos1p_complex)
   H2O + GTP + PAS_c034_0024 => Phosphate + H+ + GDP + PAS_c034_0024_COP_coated  (endoplasmic reticulum)

3783. PAS_c034_0024 Mature (PAS_c034_0024_Mature)
   PAS_c034_0024 => PAS_c034_0024_mature  (Golgi)

3784. PAS c034 0025 ERAD misfold sec Kar2p complex (PAS_c034_0025_misfold_ERAD_sec_Kar2p_complex)
   7 ATP + 7 H2O + PAS_c034_0025 => 7 ADP + 7 Phosphate + 7 H+ + PAS_c034_0025_misf  (endoplasmic reticulum)

3785. PAS_c034_0025_ERAD2B
   PAS_c034_0025_misf => PAS_c034_0025_misf_G1  (endoplasmic reticulum)

3786. PAS_c034_0025_ER no real function3 (PAS_c034_0025_ERAD3B)
   PAS_c034_0025_misf_G1 => PAS_c034_0025_misf_G2  (endoplasmic reticulum)

3787. PAS_c034_0025_ER no real function4 (PAS_c034_0025_ERAD4B)
   PAS_c034_0025_misf_G2 => PAS_c034_0025_misf_G3  (endoplasmic reticulum)

3788. PAS c034 0025 GPImisfoldII (PAS_c034_0025_ERAD5B)
   PAS_c034_0025_misf_G3 => PAS_c034_0025_misf_G4  (endoplasmic reticulum)

3789. PAS c034 0025 sec Ubc6p Ubc7p Hrd1p Hrd3p Der1p complex (PAS_c034_0025_ERADM_sec_Ubc6p_Ubc7p_Hrd1p_Hrd3p_Der1p_complex)
   PAS_c034_0025_misf_G4 => PAS_c034_0025_misf_G5  (endoplasmic reticulum)

3790. PAS_c034_0025_ERADM2_sec_Ubc6p_Ubc7p_Doa10p_complex
   PAS_c034_0025_misf_G4 => PAS_c034_0025_misf_G5  (endoplasmic reticulum)

3791. PAS_c034_0025_cycle_accumulation
   PAS_c034_0025_misf => PAS_c034_0025_misf2  (endoplasmic reticulum)

3792. PAS c034 0025 cycle accumulation sec acc kar2p complex (PAS_c034_0025_cycle_accumulation_sec_acc_Kar2p_complex)
   70 ATP + 70 H2O + PAS_c034_0025_misf2 => 70 ADP + 70 Phosphate + 70 H+ + PAS_c034_0025_misfolding_acc  (endoplasmic reticulum)

3793. PAS c034 0025 ERAD sec Dsk2p Rad23p Uba1p complex (PAS_c034_0025_ERAD7C_sec_Dsk2p_Rad23p_Uba1p_complex)
   PAS_c034_0025_misf_G6 => PAS_c034_0025_misfolding  (cytoplasm)

3794. PAS_c034_0025_degradation_misfolding_c
   PAS_c034_0025_misfolding => PAS_c034_0025_subunit  (cytoplasm)

3795. r_PAS_c034_0025_subunit_degradation
   354 H2O + 354 ATP + PAS_c034_0025_subunit => 354 H+ + 354 Phosphate + 5 L-Glutamine + 16 L-Glutamate + 354 ADP + 8 L-Methionine + 14 L-Serine + 8 L-Alanine + 8 L-Aspartate + 17 Glycine + 13 L-Asparagine + 10 L-Arginine + 9 L-Tryptophan + 25 L-Phenylalanine + 14 L-Lysine + 22 L-Tyrosine + 20 L-Threonine + 2 L-Cysteine + 32 L-Leucine + 6 L-Histidine + 14 L-Valine + 7 L-Proline + 24 L-Isoleucine  (cytoplasm)

3796. PAS_c034_0025_COPII_TransM_ERGL1B_sec_Sec12p_Sar1p_Sec23p_Sec24p_Bet1p_Bos1p_complex Pre budding complex forming for soluble proteins (PAS_c034_0025_COPII_TransM_ERGL1B_sec_Sec12p_Sar1p_Sec23p_Sec24p_Bet1p_Bos1p_complex)
   H2O + GTP + PAS_c034_0025 => Phosphate + H+ + GDP + PAS_c034_0025_COP_coated  (endoplasmic reticulum)

3797. PAS_c034_0025_COPII_TransM_ERGL1B_sec_Sec12p_Sar1p_Shl23p_Lst1p_Bet1p_Bos1p_complex Pre budding complex forming for soluble proteins (PAS_c034_0025_COPII_TransM_ERGL1B_sec_Sec12p_Sar1p_Shl23p_Lst1p_Bet1p_Bos1p_complex)
   H2O + GTP + PAS_c034_0025 => Phosphate + H+ + GDP + PAS_c034_0025_COP_coated  (endoplasmic reticulum)

3798. PAS_c034_0025 Mature (PAS_c034_0025_Mature)
   PAS_c034_0025 => PAS_c034_0025_mature  (Golgi)

3799. PAS_c034_0037_degradation_misfolding_c
   PAS_c034_0037_misfolding => PAS_c034_0037_subunit  (cytoplasm)

3800. r_PAS_c034_0037_subunit_degradation
   514 H2O + 514 ATP + PAS_c034_0037_subunit => 514 H+ + 514 Phosphate + 12 L-Glutamine + 13 L-Glutamate + 514 ADP + 6 L-Methionine + 33 L-Serine + 25 L-Alanine + 17 L-Aspartate + 16 Glycine + 19 L-Asparagine + 16 L-Arginine + 9 L-Tryptophan + 30 L-Phenylalanine + 14 L-Lysine + 18 L-Tyrosine + 18 L-Threonine + 5 L-Cysteine + 55 L-Leucine + 9 L-Histidine + 32 L-Valine + 16 L-Proline + 34 L-Isoleucine  (cytoplasm)

3801. PAS c034 0037 M8 GLNG Golgi N linked glycosylation I sec Och1p complex (PAS_c034_0037_GLNG_Golgi_N_linked_glycosylation_I_sec_Och1p_complex)
   2 GDP-D-mannose + PAS_c034_0037_M8 => 2 GDP + PAS_c034_0037_M8_GNG_G1  (Golgi)

3802. PAS c034 0037 M8 GLNG Golgi N linked glycosylation II sec MPOLI complex (PAS_c034_0037_GLNG_Golgi_N_linked_glycosylation_II_sec_MPOLI_complex)
   3.6 GDP-D-mannose + PAS_c034_0037_M8_GNG_G1 => 3.6 GDP + PAS_c034_0037_M8_GNG_G2  (Golgi)

3803. PAS c034 0037 M8 GLNG Golgi N linked glycosylation III sec MPoLII complex (PAS_c034_0037_GLNG_Golgi_N_linked_glycosylation_III_sec_MPoLII_complex)
   12 GDP-D-mannose + PAS_c034_0037_M8_GNG_G2 => 12 GDP + PAS_c034_0037_M8_GNG_G3  (Golgi)

3804. PAS c034 0037 M8 GLNG Golgi N linked glycosylation II sec Mnn2pA complex (PAS_c034_0037_GLNG_Golgi_N_linked_glycosylation_II_sec_Mnn2pA_complex)
   0.4 GDP-D-mannose + PAS_c034_0037_M8_GNG_G3 => 0.4 GDP + PAS_c034_0037_M8_GNG_G4  (Golgi)

3805. PAS_c034_0037_M8_GNG_G4 Mature (PAS_c034_0037_Mature)
   PAS_c034_0037_M8_GNG_G4 => PAS_c034_0037_M8_GNG_G4_mature  (Golgi)

3806. PAS c034 0037 M8 GLNG Golgi N linked glycosylation II sec Mnn2pB complex (PAS_c034_0037_GLNG_Golgi_N_linked_glycosylation_II_sec_Mnn2pB_complex)
   0.4 GDP-D-mannose + PAS_c034_0037_M8_GNG_G3 => 0.4 GDP + PAS_c034_0037_M8_GNG_G4  (Golgi)

3807. PAS c034 0037 M8 GLNG Golgi N linked glycosylation II sec Mnn2pC complex (PAS_c034_0037_GLNG_Golgi_N_linked_glycosylation_II_sec_Mnn2pC_complex)
   0.4 GDP-D-mannose + PAS_c034_0037_M8_GNG_G3 => 0.4 GDP + PAS_c034_0037_M8_GNG_G4  (Golgi)

3808. PAS_c121_0002_degradation_misfolding_c
   PAS_c121_0002_misfolding => PAS_c121_0002_subunit  (cytoplasm)

3809. r_PAS_c121_0002_subunit_degradation
   581 H2O + 581 ATP + PAS_c121_0002_subunit => 581 H+ + 581 Phosphate + 12 L-Glutamine + 34 L-Glutamate + 581 ADP + 7 L-Methionine + 34 L-Serine + 26 L-Alanine + 27 L-Aspartate + 18 Glycine + 16 L-Asparagine + 27 L-Arginine + 2 L-Tryptophan + 31 L-Phenylalanine + 28 L-Lysine + 17 L-Tyrosine + 22 L-Threonine + 9 L-Cysteine + 44 L-Leucine + 9 L-Histidine + 31 L-Valine + 18 L-Proline + 36 L-Isoleucine  (cytoplasm)

3810. PAS c121 0002 M8 GLNG Golgi N linked glycosylation I sec Och1p complex (PAS_c121_0002_GLNG_Golgi_N_linked_glycosylation_I_sec_Och1p_complex)
   GDP-D-mannose + PAS_c121_0002_M8 => GDP + PAS_c121_0002_M8_GNG_G1  (Golgi)

3811. PAS c121 0002 M8 GLNG Golgi N linked glycosylation II sec MPOLI complex (PAS_c121_0002_GLNG_Golgi_N_linked_glycosylation_II_sec_MPOLI_complex)
   1.8 GDP-D-mannose + PAS_c121_0002_M8_GNG_G1 => 1.8 GDP + PAS_c121_0002_M8_GNG_G2  (Golgi)

3812. PAS c121 0002 M8 GLNG Golgi N linked glycosylation III sec MPoLII complex (PAS_c121_0002_GLNG_Golgi_N_linked_glycosylation_III_sec_MPoLII_complex)
   6 GDP-D-mannose + PAS_c121_0002_M8_GNG_G2 => 6 GDP + PAS_c121_0002_M8_GNG_G3  (Golgi)

3813. PAS c121 0002 M8 GLNG Golgi N linked glycosylation II sec Mnn2pA complex (PAS_c121_0002_GLNG_Golgi_N_linked_glycosylation_II_sec_Mnn2pA_complex)
   0.2 GDP-D-mannose + PAS_c121_0002_M8_GNG_G3 => 0.2 GDP + PAS_c121_0002_M8_GNG_G4  (Golgi)

3814. PAS_c121_0002_M8_GNG_G4 Mature (PAS_c121_0002_Mature)
   PAS_c121_0002_M8_GNG_G4 => PAS_c121_0002_M8_GNG_G4_mature  (Golgi)

3815. PAS c121 0002 M8 GLNG Golgi N linked glycosylation II sec Mnn2pB complex (PAS_c121_0002_GLNG_Golgi_N_linked_glycosylation_II_sec_Mnn2pB_complex)
   0.2 GDP-D-mannose + PAS_c121_0002_M8_GNG_G3 => 0.2 GDP + PAS_c121_0002_M8_GNG_G4  (Golgi)

3816. PAS c121 0002 M8 GLNG Golgi N linked glycosylation II sec Mnn2pC complex (PAS_c121_0002_GLNG_Golgi_N_linked_glycosylation_II_sec_Mnn2pC_complex)
   0.2 GDP-D-mannose + PAS_c121_0002_M8_GNG_G3 => 0.2 GDP + PAS_c121_0002_M8_GNG_G4  (Golgi)

3817. PAS chr1-1 0002 ERAD misfold sec Kar2p complex (PAS_chr1-1_0002_misfold_ERAD_sec_Kar2p_complex)
   22 ATP + 22 H2O + PAS_chr1-1_0002 => 22 ADP + 22 Phosphate + 22 H+ + PAS_chr1-1_0002_misf  (endoplasmic reticulum)

3818. PAS_chr1-1_0002_ERAD2B
   PAS_chr1-1_0002_misf => PAS_chr1-1_0002_misf_G1  (endoplasmic reticulum)

3819. PAS_chr1-1_0002_ER no real function3 (PAS_chr1-1_0002_ERAD3B)
   PAS_chr1-1_0002_misf_G1 => PAS_chr1-1_0002_misf_G2  (endoplasmic reticulum)

3820. PAS_chr1-1_0002_ER no real function4 (PAS_chr1-1_0002_ERAD4B)
   PAS_chr1-1_0002_misf_G2 => PAS_chr1-1_0002_misf_G3  (endoplasmic reticulum)

3821. PAS chr1-1 0002 GPImisfoldII (PAS_chr1-1_0002_ERAD5B)
   PAS_chr1-1_0002_misf_G3 => PAS_chr1-1_0002_misf_G4  (endoplasmic reticulum)

3822. PAS_chr1-1_0002_Survaliancecplx formation of misfoled protein_Yos9p_Hrd3p_Hrd1p_Usa1p_Der1p (PAS_chr1-1_0002_ERADL_sec_Ubc6p_Ubc7p_Yos9p_Hrd1p_Hrd3p_Der1p_Usa1p_complex)
   PAS_chr1-1_0002_misf_G4 => PAS_chr1-1_0002_misf_G5  (endoplasmic reticulum)

3823. PAS_chr1-1_0002_cycle_accumulation
   PAS_chr1-1_0002_misf => PAS_chr1-1_0002_misf2  (endoplasmic reticulum)

3824. PAS chr1-1 0002 cycle accumulation sec acc kar2p complex (PAS_chr1-1_0002_cycle_accumulation_sec_acc_Kar2p_complex)
   220 ATP + 220 H2O + PAS_chr1-1_0002_misf2 => 220 ADP + 220 Phosphate + 220 H+ + PAS_chr1-1_0002_misfolding_acc  (endoplasmic reticulum)

3825. PAS chr1-1 0002 ERAD sec Dsk2p Rad23p Uba1p complex (PAS_chr1-1_0002_ERAD7C_sec_Dsk2p_Rad23p_Uba1p_complex)
   PAS_chr1-1_0002_misf_G6 => PAS_chr1-1_0002_misfolding  (cytoplasm)

3826. PAS_chr1-1_0002_degradation_misfolding_c
   PAS_chr1-1_0002_misfolding => PAS_chr1-1_0002_subunit  (cytoplasm)

3827. r_PAS_chr1-1_0002_subunit_degradation
   1164 H2O + 1164 ATP + PAS_chr1-1_0002_subunit => 1164 H+ + 1164 Phosphate + 25 L-Glutamine + 62 L-Glutamate + 1164 ADP + 23 L-Methionine + 51 L-Serine + 87 L-Alanine + 53 L-Aspartate + 70 Glycine + 24 L-Asparagine + 35 L-Arginine + 14 L-Tryptophan + 39 L-Phenylalanine + 46 L-Lysine + 21 L-Tyrosine + 53 L-Threonine + 10 L-Cysteine + 86 L-Leucine + 15 L-Histidine + 80 L-Valine + 37 L-Proline + 66 L-Isoleucine  (cytoplasm)

3828. PAS_chr1-1_0002_COPII_TransM_ERGL1B_sec_Sec12p_Sar1p_Sec23p_Sec24p_Bet1p_Bos1p_complex Pre budding complex forming for soluble proteins (PAS_chr1-1_0002_COPII_TransM_ERGL1B_sec_Sec12p_Sar1p_Sec23p_Sec24p_Bet1p_Bos1p_complex)
   H2O + GTP + PAS_chr1-1_0002 => Phosphate + H+ + GDP + PAS_chr1-1_0002_COP_coated  (endoplasmic reticulum)

3829. PAS_chr1-1_0002_COPII_TransM_ERGL1B_sec_Sec12p_Sar1p_Shl23p_Lst1p_Bet1p_Bos1p_complex Pre budding complex forming for soluble proteins (PAS_chr1-1_0002_COPII_TransM_ERGL1B_sec_Sec12p_Sar1p_Shl23p_Lst1p_Bet1p_Bos1p_complex)
   H2O + GTP + PAS_chr1-1_0002 => Phosphate + H+ + GDP + PAS_chr1-1_0002_COP_coated  (endoplasmic reticulum)

3830. PAS_chr1-1_0002 Mature (PAS_chr1-1_0002_Mature)
   PAS_chr1-1_0002 => PAS_chr1-1_0002_mature  (Golgi)

3831. PAS_chr1-1_0009_degradation_misfolding_c
   PAS_chr1-1_0009_misfolding => PAS_chr1-1_0009_subunit  (cytoplasm)